Path2Models BMID000000140535: D-Alanine metabolism
Organism: Thermotoga maritima (strain ATCC 43589 / MSB8 / DSM 3109 / JCM 10099)
1 reaction and 2 genes.
The model assigns no subsystems; reactions are grouped by the KEGG pathway of their KEGG reaction, so a group may be only a fragment of its pathway. Arrows are two-way because the pipeline did not curate directions.

reaction | equation | compartment | EC | gene rule | PMID
D-alanine:D-alanine ligase (ADP-forming) | H(+) + D-alanyl-D-alanine + ADP + phosphate <=> 2 D-alanine zwitterion + ATP | intracellular | 6.3.2.4 | TM0259 or MetaCyc_GC6P_272_MONOMER | -

Genes: TM0259, MetaCyc_GC6P_272_MONOMER